Psimiae_withATPM (gestrellaa/p_simiae_modeling): Pantothenate and CoA biosynthesis
Organism: an organism or community that the file does not name
14 reactions and 12 genes.
The model file names no subsystems; reactions are grouped by the subsystem or pathway that their identifiers have in BiGG, VMH, KEGG or MetaCyc, so a group may be only a fragment of its pathway.

reaction | equation | compartment | EC | gene rule | PMID
ATP:pantothenate 4'-phosphotransferase | ATP + PAN -> ADP + H+ + 4-phosphopantothenate | cytosol | 2.7.1.33 | psimiae_utrecht_RASTtk.CDS.5084 | -
(R)-4'-Phosphopantothenate:L-cysteine ligase | CTP + L-Cysteine + 4-phosphopantothenate -> PPi + CMP + 2 H+ + (R)-4'-Phosphopantothenoyl-L-cysteine | cytosol | 6.3.2.5 | psimiae_utrecht_RASTtk.CDS.5520 | -
N-[(R)-4'-Phosphopantothenoyl]-L-cysteine carboxy-lyase | H+ + (R)-4'-Phosphopantothenoyl-L-cysteine -> CO2 + Phosphopantetheine | cytosol | 4.1.1.36 | psimiae_utrecht_RASTtk.CDS.5520 | -
ATP:pantetheine-4'-phosphate adenylyltransferase | ATP + Phosphopantetheine -> PPi + Dephospho-CoA | cytosol | 2.7.7.3 | psimiae_utrecht_RASTtk.CDS.5334 | -
ATP:dephospho-CoA 3'-phosphotransferase | ATP + Dephospho-CoA -> ADP + CoA + H+ | cytosol | 2.7.1.24 | psimiae_utrecht_RASTtk.CDS.773 | -
(R)-4'-Phosphopantothenate:L-cysteine ligase | ATP + L-Cysteine + 4-phosphopantothenate -> PPi + AMP + 2 H+ + (R)-4'-Phosphopantothenoyl-L-cysteine | cytosol | 6.3.2.51, 6.3.2.5 | psimiae_utrecht_RASTtk.CDS.5520 | -
ATP:pantothenate 4'-phosphotransferase | ATP + N-Pantothenoylcysteine -> ADP + H+ + (R)-4'-Phosphopantothenoyl-L-cysteine | cytosol | 2.7.1.33 | psimiae_utrecht_RASTtk.CDS.5084 | -
(R)-Pantoate:NADP+ 2-oxidoreductase | NADP + Pantoate <-> NADPH + H+ + 2-Dehydropantoate | cytosol | 1.1.1.169 | psimiae_utrecht_RASTtk.CDS.4466 and psimiae_utrecht_RASTtk.CDS.1683 | -
5,10-Methylenetetrahydrofolate:3-methyl-2-oxobutanoate hydroxymethyltransferase | H2O + 3-Methyl-2-oxobutanoate + 5-10-Methylenetetrahydrofolate <-> Tetrahydrofolate + 2-Dehydropantoate | cytosol | 2.1.2.11 | psimiae_utrecht_RASTtk.CDS.3766 and psimiae_utrecht_RASTtk.CDS.4737 | -
ATP:pantothenate 4'-phosphotransferase | ATP + Pantetheine -> ADP + H+ + Phosphopantetheine | cytosol | 2.7.1.33, 2.7.1.34 | psimiae_utrecht_RASTtk.CDS.5084 | -
2,3-Dihydroxy-3-methylbutanoate:NADP+ oxidoreductase (isomerizing) | NADPH + H+ + ALCTT <-> NADP + 2,3-Dihydroxy-isovalerate | cytosol | 1.1.1.86 | psimiae_utrecht_RASTtk.CDS.4713 | -
2,3-Dihydroxy-3-methylbutanoate hydro-lyase | 2,3-Dihydroxy-isovalerate -> H2O + 3-Methyl-2-oxobutanoate | cytosol | 4.2.1.9 | psimiae_utrecht_RASTtk.CDS.5341 | -
[Acyl-carrier-protein] 4'-pantetheine-phosphohydrolase | H2O + ACP -> 2 H+ + Phosphopantetheine + apo-ACP | cytosol | 3.1.4.14 | psimiae_utrecht_RASTtk.CDS.1356 | -
CoA:apo-[acyl-carrier-protein] pantetheinephosphotransferase | CoA + apo-ACP <-> Adenosine 3-5-bisphosphate + ACP | cytosol | 2.7.8.-, 2.7.8.7 | psimiae_utrecht_RASTtk.CDS.4271 | -

Genes: psimiae_utrecht_RASTtk.CDS.5520, psimiae_utrecht_RASTtk.CDS.5341, psimiae_utrecht_RASTtk.CDS.773, psimiae_utrecht_RASTtk.CDS.5334, psimiae_utrecht_RASTtk.CDS.1356, psimiae_utrecht_RASTtk.CDS.4271, psimiae_utrecht_RASTtk.CDS.5084, psimiae_utrecht_RASTtk.CDS.4466, psimiae_utrecht_RASTtk.CDS.1683, psimiae_utrecht_RASTtk.CDS.3766, psimiae_utrecht_RASTtk.CDS.4737, psimiae_utrecht_RASTtk.CDS.4713